# Biosynthesis of secondary metabolites - Dactylosporangium roseum (part 2 of 2)
KEGG pathway dros01110
Organism: Dactylosporangium roseum (Prokaryotes > Bacteria > Actinomycetota > Dactylosporangium)
Genes are placed on KEGG's reference pathway by orthology. The organism may not use every step.
Only part of this genome's gene assignments is listed here.

## Further reactions
- Prephenate <=> Phenylpyruvate. Prephenate <=> Phenylpyruvate + H2O + CO2 (R01373, EC 4.2.1.51). Catalysed by prephenate dehydratase: pheA (Drose_37690).
- Phenylpyruvate <=> L-Phenylalanine. L-Phenylalanine + 2-Oxoglutarate <=> Phenylpyruvate + L-Glutamate (R00694, EC 2.6.1.1). Catalysed by aspartate aminotransferase: Drose_24850.
- L-Arogenate <=> L-Phenylalanine. L-Arogenate <=> L-Phenylalanine + H2O + CO2 (R00691, EC 4.2.1.51). Catalysed by prephenate dehydratase: pheA.
- 2-Amino-4,5-dihydroxy-6-oxo-7-(phosphooxy)heptanoate <=> 3-Amino-4-hydroxybenzoate. 2-Amino-4,5-dihydroxy-6-oxo-7-(phosphooxy)heptanoate <=> 3-Amino-4-hydroxybenzoate + Orthophosphate + 2 H2O (R10469, EC 4.1.99.20). Catalysed by 3-amino-4-hydroxybenzoic acid synthase: Drose_22870.
- Acyl-carrier protein + Malonyl-CoA <=> Malonyl-[acyl-carrier protein]. Malonyl-CoA + Acyl-carrier protein <=> CoA + Malonyl-[acyl-carrier protein] (R01626, EC 2.3.1.39). Catalysed by [acyl-carrier-protein] S-malonyltransferase: Drose_26820, Drose_30420.
- Ultra-long-chain mono-unsaturated trans-2-enoyl-[acyl-carrier protein] <=> Ultra-long-chain mono-unsaturated acyl-[acyl-carrier protein]. Ultra-long-chain mono-unsaturated acyl-[acyl-carrier protein] + NAD+ <=> Ultra-long-chain mono-unsaturated trans-2-enoyl-[acyl-carrier protein] + NADH + H+ (R13269, EC 1.3.1.118). Catalysed by meromycolic acid enoyl-[acyl-carrier protein] reductase: fabI (Drose_09915).
- Ultra-long-chain di-unsaturated trans-2-enoyl-[acyl-carrier protein] <=> Ultra-long-chain di-unsaturated acyl-[acyl-carrier protein]. Ultra-long-chain di-unsaturated acyl-[acyl-carrier protein] + NAD+ <=> Ultra-long-chain di-unsaturated trans-2-enoyl-[acyl-carrier protein] + NADH + H+ (R13273, EC 1.3.1.118). Catalysed by meromycolic acid enoyl-[acyl-carrier protein] reductase: fabI.
- Propanoyl-CoA + Malonyl-CoA <=> 3,5,7,9,11,13,15,17,19-Nonaoxo-henicosanoyl-[acp]. Propanoyl-CoA + 9 Malonyl-CoA + Acyl-carrier protein <=> 3,5,7,9,11,13,15,17,19-Nonaoxo-henicosanoyl-[acp] + 9 CO2 + 9 CoA (R06644, EC 2.3.1.-). Catalysed by minimal PKS ketosynthase (KS/KS alpha): Drose_14695; minimal PKS acyl carrier protein: Drose_14690.
- 7,9,12-Decaketide intermediate 4 <=> 7,9,12-Decaketide intermediate 5. 7,9,12-Decaketide intermediate 4 + NADPH + H+ <=> 7,9,12-Decaketide intermediate 5 + NADP+ (R09264, EC 1.1.1.-). Catalysed by ketoreductase: Drose_14685.
- Acetyl-CoA <=> Malonyl-CoA. ATP + Acetyl-CoA + HCO3- <=> ADP + Orthophosphate + Malonyl-CoA (R00742, EC 6.4.1.2). Catalysed by acetyl-CoA/propionyl-CoA/long-chain acyl-CoA carboxylase, biotin carboxylase, biotin carboxyl carrier protein: Drose_04675, Drose_24375; acetyl-CoA/propionyl-CoA carboxylase carboxyl transferase subunit: Drose_30440.
- Acetaldehyde <=> Acetate. Acetaldehyde + NAD+ + H2O <=> Acetate + NADH + H+ (R00710, EC 1.2.1.3). Catalysed by aldehyde dehydrogenase (NAD+): Drose_04585, Drose_13855, Drose_25450, Drose_28265.
- Acetate <=> Acetyl-CoA. ATP + Acetate + CoA <=> AMP + Diphosphate + Acetyl-CoA (R00235, EC 6.2.1.1). Catalysed by acetyl-CoA synthetase: acs (Drose_01120).
- Propanoyl-CoA + Acetyl-CoA <=> 2-Methylacetoacetyl-CoA. Propanoyl-CoA + Acetyl-CoA <=> CoA + 2-Methylacetoacetyl-CoA (R00927, EC 2.3.1.16). Catalysed by acetyl-CoA acyltransferase: Drose_08970.
- cis-beta-D-Glucosyl-2-hydroxycinnamate <=> cis-2-Hydroxycinnamate. cis-beta-D-Glucosyl-2-hydroxycinnamate + H2O <=> cis-2-Hydroxycinnamate + D-Glucose (R04998, EC 3.2.1.21). Catalysed by beta-glucosidase: Drose_09135, Drose_10105, Drose_30325.
- Malonyl-CoA <=> Dodecanoyl-[acyl-carrier protein]. Malonyl-CoA + Acetyl-CoA <=> Dodecanoyl-[acyl-carrier protein] (R11671). Catalysed by 3-oxoacyl-[acyl-carrier protein] reductase: Drose_03475, fabG (Drose_05165), Drose_09705, fabG (Drose_09910), Drose_12975, fabG (Drose_26840), Drose_31225, Drose_36850, Drose_36895, fabG (Drose_37525); [acyl-carrier-protein] S-malonyltransferase: Drose_26820, Drose_30420.
- L-Aspartate <=> Oxaloacetate. L-Aspartate + 2-Oxoglutarate <=> Oxaloacetate + L-Glutamate (R00355, EC 2.6.1.1). Catalysed by aspartate aminotransferase: Drose_24850.
- Phosphoenolpyruvate + Glycerone <=> Pyruvate + Glycerone phosphate (R01012, EC 2.7.1.121). Catalysed by phosphoenolpyruvate---glycerone phosphotransferase subunit DhaK: dhaK (Drose_08580).
- Pyruvate <=> Phosphoenolpyruvate. ATP + Pyruvate <=> ADP + Phosphoenolpyruvate (R00200, EC 2.7.1.40). Catalysed by pyruvate kinase: pyk (Drose_09230).
- Pyruvate <=> Acetyl-CoA. Pyruvate + CoA + NAD+ <=> Acetyl-CoA + CO2 + NADH + H+ (R00209, EC 1.2.1.104). Catalysed by pyruvate dehydrogenase E1 component: aceE (Drose_30220); dihydrolipoyl dehydrogenase: lpdA; pyruvate dehydrogenase E2 component (dihydrolipoyllysine-residue acetyltransferase): sucB (Drose_30040).
- Pyruvate <=> Acetyl-CoA. 2 Reduced ferredoxin + Acetyl-CoA + CO2 + 2 H+ <=> 2 Oxidized ferredoxin + Pyruvate + CoA (R01196, EC 1.2.7.11). Catalysed by 2-oxoglutarate/2-oxoacid ferredoxin oxidoreductase subunit alpha: Drose_03375, Drose_15465, Drose_20520; 2-oxoglutarate/2-oxoacid ferredoxin oxidoreductase subunit beta: Drose_03380, Drose_15460, Drose_20515.
- Oxaloacetate <=> Phosphoenolpyruvate. GTP + Oxaloacetate <=> GDP + Phosphoenolpyruvate + CO2 (R00431, EC 4.1.1.32). Catalysed by phosphoenolpyruvate carboxykinase (GTP): Drose_04750.
- Oxaloacetate <=> Phosphoenolpyruvate. ITP + Oxaloacetate <=> IDP + Phosphoenolpyruvate + CO2 (R00726, EC 4.1.1.32). Catalysed by phosphoenolpyruvate carboxykinase (GTP): Drose_04750.
- 4-Coumarate <=> 4-Hydroxystyrene. 4-Coumarate <=> 4-Hydroxystyrene + CO2 (R02952, EC 4.1.1.102). Catalysed by flavin prenyltransferase: Drose_00680.
- Sinapyl alcohol <=> Syringyl lignin (R03919, EC 1.11.1.21). Catalysed by catalase-peroxidase: katG (Drose_19480), katG (Drose_23970).
- L-Tyrosine <=> 3-(4-Hydroxyphenyl)pyruvate. L-Tyrosine + 2-Oxoglutarate <=> 3-(4-Hydroxyphenyl)pyruvate + L-Glutamate (R00734, EC 2.6.1.1). Catalysed by aspartate aminotransferase: Drose_24850.
- Coniferyl alcohol <=> Guaiacyl lignin (R02596, EC 1.11.1.21). Catalysed by catalase-peroxidase: katG.
- 4-Coumaryl alcohol <=> p-Hydroxyphenyl lignin (R04007, EC 1.11.1.21). Catalysed by catalase-peroxidase: katG.
- Isopentenyl diphosphate + Geranyl diphosphate <=> 2-cis,6-trans-Farnesyl diphosphate. Geranyl diphosphate + Isopentenyl diphosphate <=> 2-cis,6-trans-Farnesyl diphosphate + Diphosphate (R08528, EC 2.5.1.68). Catalysed by short-chain Z-isoprenyl diphosphate synthase: Drose_04755.
- 2-cis,6-trans-Farnesyl diphosphate <=> trans,polycis-Polyprenyl diphosphate. 2-cis,6-trans-Farnesyl diphosphate + n Isopentenyl diphosphate <=> n Diphosphate + trans,polycis-Polyprenyl diphosphate (R09731, EC 2.5.1.88). Catalysed by trans,polycis-polyprenyl diphosphate synthase: Drose_31170.
- Dimethylallyl diphosphate <=> tRNA containing 6-isopentenyladenosine. Dimethylallyl diphosphate + tRNA adenine <=> Diphosphate + tRNA containing 6-isopentenyladenosine (R01122, EC 2.5.1.75). Catalysed by tRNA dimethylallyltransferase: miaA (Drose_08665).
- Dimethylallyl diphosphate <=> 1-Hydroxy-2-methyl-2-butenyl 4-diphosphate. Dimethylallyl diphosphate + 2 Oxidized ferredoxin + H2O <=> 1-Hydroxy-2-methyl-2-butenyl 4-diphosphate + 2 Reduced ferredoxin + 2 H+ (R08210, EC 1.17.7.4). Catalysed by 4-hydroxy-3-methylbut-2-en-1-yl diphosphate reductase: Drose_04835, Drose_12540.
- 3-[(1-Carboxyvinyl)oxy]benzoate <=> 6-Amino-6-deoxyfutalosine. S-Adenosyl-L-methionine + 3-[(1-Carboxyvinyl)oxy]benzoate + H2O <=> 6-Amino-6-deoxyfutalosine + L-Methionine + HCO3- (R10667, EC 2.5.1.120). Catalysed by aminodeoxyfutalosine synthase: mqnE (Drose_00715).
- Dehypoxanthine futalosine <=> Cyclic dehypoxanthine futalosine. Dehypoxanthine futalosine + S-Adenosyl-L-methionine <=> Cyclic dehypoxanthine futalosine + 5'-Deoxyadenosine + L-Methionine (R08588, EC 1.21.98.1). Catalysed by cyclic dehypoxanthinyl futalosine synthase: mqnC (Drose_00940).
- L-Valine <=> 3-Methyl-2-oxobutanoic acid. L-Valine + H2O + NAD+ <=> 3-Methyl-2-oxobutanoic acid + Ammonia + NADH + H+ (R01434, EC 1.4.1.23). Catalysed by valine dehydrogenase (NAD+): Drose_36680.
- 2-Oxoglutarate <=> Succinyl-CoA. 2 Reduced ferredoxin + Succinyl-CoA + CO2 + 2 H+ <=> 2 Oxidized ferredoxin + 2-Oxoglutarate + CoA (R01197, EC 1.2.7.11, 1.2.7.3). Catalysed by 2-oxoglutarate/2-oxoacid ferredoxin oxidoreductase subunit alpha: Drose_03375, Drose_15465, Drose_20520; 2-oxoglutarate/2-oxoacid ferredoxin oxidoreductase subunit beta: Drose_03380, Drose_15460, Drose_20515.
- 2-Oxoglutarate <=> Succinyl-CoA. 2-Oxoglutarate + CoA + NAD+ <=> Succinyl-CoA + CO2 + NADH + H+ (R08549, EC 1.2.1.105). Catalysed by dihydrolipoyl dehydrogenase: lpdA; multifunctional 2-oxoglutarate metabolism enzyme: Drose_05345.
- L-Glutamate <=> 2-Oxoglutarate. 2 L-Glutamate + NADP+ <=> L-Glutamine + 2-Oxoglutarate + NADPH + H+ (R00114, EC 1.4.1.13). Catalysed by glutamate synthase (NADPH) large chain: gltB (Drose_09210).
- L-Glutamate <=> N-Acetyl-L-glutamate. Acetyl-CoA + L-Glutamate <=> CoA + N-Acetyl-L-glutamate (R00259, EC 2.3.1.1). Catalysed by glutamate N-acetyltransferase / amino-acid N-acetyltransferase: argJ (Drose_27510).
- N-Acetyl-L-glutamate <=> N-Acetyl-L-glutamate 5-phosphate. ATP + N-Acetyl-L-glutamate <=> ADP + N-Acetyl-L-glutamate 5-phosphate (R02649, EC 2.7.2.8). Catalysed by acetylglutamate kinase: argB (Drose_27505).
- Uroporphyrinogen I <=> Coproporphyrinogen I. Uroporphyrinogen I <=> Coproporphyrinogen I + 4 CO2 (R04972, EC 4.1.1.37). Catalysed by uroporphyrinogen decarboxylase: hemE.
- Coproporphyrinogen III <=> Coproporphyrin III. Coproporphyrinogen III + 3 Oxygen <=> Coproporphyrin III + 3 Hydrogen peroxide (R04178, EC 1.3.3.15). Catalysed by protoporphyrinogen/coproporphyrinogen III oxidase: hemG.
- 3-Phospho-D-glycerate <=> 3-Phosphonooxypyruvate. 3-Phospho-D-glycerate + NAD+ <=> 3-Phosphonooxypyruvate + NADH + H+ (R01513, EC 1.1.1.95). Catalysed by D-3-phosphoglycerate dehydrogenase / 2-oxoglutarate reductase: serA (Drose_07685), serA (Drose_18195), Drose_23500.
- L-Serine <=> Pyruvate. L-Serine <=> Pyruvate + Ammonia (R00220, EC 4.3.1.17, 4.3.1.19). Catalysed by L-serine dehydratase: Drose_24075; threonine dehydratase: Drose_10415.
- O-Phospho-L-serine <=> 3-Phosphonooxypyruvate. O-Phospho-L-serine + 2-Oxoglutarate <=> 3-Phosphonooxypyruvate + L-Glutamate (R04173, EC 2.6.1.52). Catalysed by phosphoserine aminotransferase: Drose_35450.
- L-Serine <=> L-Cysteine. L-Serine + Hydrogen sulfide <=> L-Cysteine + H2O (R00891, EC 4.2.1.22). Catalysed by cystathionine beta-synthase: Drose_33445.
- L-Serine <=> L-Cystathionine. L-Serine + L-Homocysteine <=> L-Cystathionine + H2O (R01290, EC 4.2.1.22). Catalysed by cystathionine beta-synthase: Drose_33445.
- L-Cystathionine <=> L-Cysteine. L-Cystathionine + H2O <=> L-Cysteine + Ammonia + 2-Oxobutanoate (R01001, EC 4.4.1.1). Catalysed by cystathionine gamma-lyase: Drose_07855, Drose_20495.
- L-Homocysteine <=> L-Methionine. 5-Methyltetrahydrofolate + L-Homocysteine <=> Tetrahydrofolate + L-Methionine (R00946, EC 2.1.1.13). Catalysed by 5-methyltetrahydrofolate--homocysteine methyltransferase: metH (Drose_17250).
- 2-(2'-Methylthio)ethylmalic acid <=> 3-(2'-Methylthio)ethylmalic acid (R08620, EC 4.2.1.170). Catalysed by 3-isopropylmalate/(R)-2-methylmalate dehydratase large subunit: leuC.
- 2-Oxo-5-methylthiopentanoic acid <=> Homomethionine. 2-Oxo-5-methylthiopentanoic acid + L-Amino acid <=> Homomethionine + 2-Oxo acid (R08622, EC 2.6.1.-). Catalysed by branched-chain amino acid aminotransferase: Drose_07695, Drose_35315.
- L-Homocysteine <=> L-Methionine. 5-Methyltetrahydropteroyltri-L-glutamate + L-Homocysteine <=> Tetrahydropteroyltri-L-glutamate + L-Methionine (R04405, EC 2.1.1.14). Catalysed by 5-methyltetrahydropteroyltriglutamate--homocysteine methyltransferase: metE (Drose_09825).
- D-Glycerate <=> 2-Phospho-D-glycerate. D-Glycerate + ATP <=> 2-Phospho-D-glycerate + ADP (R08572, EC 2.7.1.165). Catalysed by glycerate 2-kinase: Drose_29970.
- 2-Phospho-D-glycerate <=> Phosphoenolpyruvate. 2-Phospho-D-glycerate <=> Phosphoenolpyruvate + H2O (R00658, EC 4.2.1.11). Catalysed by enolase 1/2/3: eno (Drose_33560).
- 2-Phospho-D-glycerate <=> 3-Phospho-D-glycerate (R01518, EC 5.4.2.11). Catalysed by 2,3-bisphosphoglycerate-dependent phosphoglycerate mutase: Drose_03100.
- Ammonia <=> L-Glutamine. L-Glutamine + H2O <=> L-Glutamate + Ammonia (R00256, EC 3.5.1.2, 6.3.5.5). Catalysed by carbamoyl-phosphate synthase large subunit: carB; carbamoyl-phosphate synthase small subunit: carA; phosphoribosylformylglycinamidine synthase subunit PurQ / glutaminase: purQ (Drose_36825).
- L-Proline <=> (S)-1-Pyrroline-5-carboxylate. L-Proline + NAD+ <=> (S)-1-Pyrroline-5-carboxylate + NADH + H+ (R01248, EC 1.5.1.2). Catalysed by pyrroline-5-carboxylate reductase: proC (Drose_29720).
- L-Proline <=> (S)-1-Pyrroline-5-carboxylate. L-Proline + NADP+ <=> (S)-1-Pyrroline-5-carboxylate + NADPH + H+ (R01251, EC 1.5.1.2). Catalysed by pyrroline-5-carboxylate reductase: proC.
- ATP + Glycerol <=> ADP + sn-Glycerol 3-phosphate (R00847, EC 2.7.1.30). Catalysed by glycerol kinase: glpK (Drose_05390), glpK (Drose_18655).
- Links sn-Glycerol 3-phosphate and Glycerol. sn-Glycerol 3-phosphate + H2O <=> Glycerol + Orthophosphate (R00841, EC 3.1.3.21). Catalysed by glycerol-1-phosphatase: Drose_27340.
- Links 1-Acylglycerol and Glycerol. 1-Acylglycerol + H2O <=> Glycerol + Fatty acid (R01351, EC 3.1.1.23). Catalysed by acylglycerol lipase: Drose_20440.
- Links D-Glyceraldehyde and D-Glycerate. D-Glyceraldehyde + NAD+ + H2O <=> D-Glycerate + NADH + H+ (R01752, EC 1.2.1.3). Catalysed by aldehyde dehydrogenase (NAD+): Drose_04585, Drose_13855, Drose_25450, Drose_28265.
- ADP <=> ATP. ATP + NDP <=> ADP + Nucleoside triphosphate (R00331, EC 2.7.4.6). Catalysed by nucleoside-diphosphate kinase: ndk (Drose_06840), ndk (Drose_32185).
- L-Ornithine <=> L-Glutamate 5-semialdehyde. L-Ornithine + 2-Oxoglutarate <=> L-Glutamate 5-semialdehyde + L-Glutamate (R00667, EC 2.6.1.13). Catalysed by ornithine--oxo-acid transaminase: rocD (Drose_30500).
- S-Adenosylmethioninamine + Putrescine <=> Spermidine. S-Adenosylmethioninamine + Putrescine <=> 5'-Methylthioadenosine + Spermidine (R01920, EC 2.5.1.16). Catalysed by spermidine synthase: Drose_18140.
- D-Ribulose 5-phosphate <=> D-Xylulose 5-phosphate (R01529, EC 5.1.3.1). Catalysed by ribulose-phosphate 3-epimerase: rpe (Drose_27630).
- 2-Polyprenyl-6-methoxy-1,4-benzoquinone <=> 2-Polyprenyl-3-methyl-6-methoxy-1,4-benzoquinone. 2-Polyprenyl-6-methoxy-1,4-benzoquinone + S-Adenosyl-L-methionine <=> 2-Polyprenyl-3-methyl-6-methoxy-1,4-benzoquinone + S-Adenosyl-L-homocysteine (R08774). Catalysed by demethylmenaquinone methyltransferase / 2-methoxy-6-polyprenyl-1,4-benzoquinol methylase: Drose_00945.
- D-Fructose 6-phosphate <=> D-Fructose 1,6-bisphosphate. ATP + D-Fructose 6-phosphate <=> ADP + D-Fructose 1,6-bisphosphate (R00756, EC 2.7.1.11). Catalysed by ATP-dependent phosphofructokinase / diphosphate-dependent phosphofructokinase: Drose_29725.
- D-Fructose 1,6-bisphosphate <=> Glycerone phosphate + D-Glyceraldehyde 3-phosphate (R01068, EC 4.1.2.13). Catalysed by fructose-bisphosphate aldolase, class I: Drose_31905; fructose-bisphosphate aldolase, class II: Drose_35255, fbaA (Drose_37945).
- D-Glyceraldehyde 3-phosphate <=> Glycerone phosphate (R01015, EC 5.3.1.1). Catalysed by triosephosphate isomerase (TIM): tpiA (Drose_09510).
- D-Glyceraldehyde 3-phosphate <=> 3-Phospho-D-glyceroyl phosphate. D-Glyceraldehyde 3-phosphate + Orthophosphate + NAD+ <=> 3-Phospho-D-glyceroyl phosphate + NADH + H+ (R01061, EC 1.2.1.12). Catalysed by glyceraldehyde 3-phosphate dehydrogenase (phosphorylating): gap (Drose_09500), gap (Drose_23260).
- D-Glyceraldehyde 3-phosphate + Sedoheptulose 7-phosphate <=> D-Erythrose 4-phosphate + D-Fructose 6-phosphate. Sedoheptulose 7-phosphate + D-Glyceraldehyde 3-phosphate <=> D-Erythrose 4-phosphate + D-Fructose 6-phosphate (R08575, EC 2.2.1.2). Catalysed by transaldolase: tal (Drose_09550).
- D-Fructose 6-phosphate <=> D-Fructose 1,6-bisphosphate. D-Fructose 1,6-bisphosphate + H2O <=> D-Fructose 6-phosphate + Orthophosphate (R00762, EC 3.1.3.11). Catalysed by fructose-1,6-bisphosphatase II: glpX (Drose_04795).
- D-Fructose 6-phosphate <=> D-Fructose 1,6-bisphosphate. Diphosphate + D-Fructose 6-phosphate <=> Orthophosphate + D-Fructose 1,6-bisphosphate (R00764, EC 2.7.1.90). Catalysed by ATP-dependent phosphofructokinase / diphosphate-dependent phosphofructokinase: Drose_29725.
- 2-Oxoadipate <=> Glutaryl-CoA. 2-Oxoadipate + CoA + NAD+ <=> Glutaryl-CoA + CO2 + NADH + H+ (R01933, EC 1.2.1.-). Catalysed by dihydrolipoyl dehydrogenase: lpdA.
- Glutaryl-CoA <=> Crotonoyl-CoA. Glutaryl-CoA + Electron-transferring flavoprotein <=> Crotonoyl-CoA + Reduced electron-transferring flavoprotein + CO2 (R02488, EC 1.3.8.6). Catalysed by glutaryl-CoA dehydrogenase: Drose_25835.
- Cephalosporin C <=> (7R)-7-(5-Carboxy-5-oxopentanoyl)aminocephalosporinate. Cephalosporin C + H2O + Oxygen <=> (7R)-7-(5-Carboxy-5-oxopentanoyl)aminocephalosporinate + Ammonia + Hydrogen peroxide (R07400, EC 1.4.3.3). Catalysed by D-amino-acid oxidase: Drose_07775.
- Indole <=> L-Tryptophan. L-Serine + Indole <=> L-Tryptophan + H2O (R00674, EC 4.2.1.20). Catalysed by tryptophan synthase beta chain: trpB; tryptophan synthase beta chain: Drose_15900.
- Propanoyl-CoA <=> (S)-Methylmalonyl-CoA. ATP + Propanoyl-CoA + HCO3- <=> ADP + Orthophosphate + (S)-Methylmalonyl-CoA (R01859, EC 6.4.1.3). Catalysed by acetyl-CoA/propionyl-CoA/long-chain acyl-CoA carboxylase, biotin carboxylase, biotin carboxyl carrier protein: Drose_04675, Drose_24375; acetyl-CoA/propionyl-CoA carboxylase carboxyl transferase subunit: Drose_30440; propionyl-CoA/long-chain acyl-CoA carboxylase carboxyl transferase subunit: Drose_04725.
- (S)-Malate <=> Fumarate. (S)-Malate <=> Fumarate + H2O (R01082, EC 4.2.1.2). Catalysed by fumarate hydratase, class I: Drose_01445; fumarate hydratase, class II: Drose_01470.
- D-Glucose 1-phosphate <=> alpha-D-Glucose 6-phosphate (R00959, EC 5.4.2.2). Catalysed by phosphoglucomutase: pgm (Drose_19830).
- alpha-D-Glucose 6-phosphate <=> beta-D-Glucose 6-phosphate (R02739, EC 5.3.1.9). Catalysed by glucose-6-phosphate isomerase: pgi (Drose_20945).
- D-Glucono-1,5-lactone 6-phosphate <=> 6-Phospho-D-gluconate. D-Glucono-1,5-lactone 6-phosphate + H2O <=> 6-Phospho-D-gluconate (R02035, EC 3.1.1.31). Catalysed by 6-phosphogluconolactonase: pgl (Drose_09530).
- 6-Phospho-D-gluconate <=> D-Ribulose 5-phosphate. 6-Phospho-D-gluconate + NADP+ <=> D-Ribulose 5-phosphate + CO2 + NADPH + H+ (R01528, EC 1.1.1.44). Catalysed by 6-phosphogluconate dehydrogenase: gnd (Drose_00020), gndA (Drose_22690).
- 6-Phospho-D-gluconate <=> D-Ribulose 5-phosphate. 6-Phospho-D-gluconate + NAD+ <=> D-Ribulose 5-phosphate + CO2 + NADH + H+ (R10221, EC 1.1.1.343). Catalysed by 6-phosphogluconate dehydrogenase: gnd, gndA.
- alpha-D-Glucose 6-phosphate <=> beta-D-Fructose 6-phosphate (R02740, EC 5.3.1.9). Catalysed by glucose-6-phosphate isomerase: pgi.
- alpha-D-Glucose 6-phosphate <=> D-Fructose 6-phosphate (R13199, EC 5.3.1.9). Catalysed by glucose-6-phosphate isomerase: pgi.
- D-Glucose 1-phosphate <=> D-Glucose 6-phosphate (R08639, EC 5.4.2.2). Catalysed by phosphoglucomutase: pgm.
- D-Glucose 6-phosphate <=> D-Glucose. ATP + D-Glucose <=> ADP + D-Glucose 6-phosphate (R00299, EC 2.7.1.2). Catalysed by glucokinase: Drose_02280, Drose_24175, Drose_29790.
- D-Gluconic acid <=> 6-Phospho-D-gluconate. ATP + D-Gluconic acid <=> ADP + 6-Phospho-D-gluconate (R01737, EC 2.7.1.12). Catalysed by gluconokinase: Drose_10945.
- D-Glucose 6-phosphate <=> D-Fructose 6-phosphate (R00771, EC 5.3.1.9). Catalysed by glucose-6-phosphate isomerase: pgi.
- D-Glucose 6-phosphate <=> 1D-myo-Inositol 3-phosphate (R07324, EC 5.5.1.4). Catalysed by myo-inositol-1-phosphate synthase: Drose_38240.
- 1D-myo-Inositol 3-phosphate <=> myo-Inositol. 1D-myo-Inositol 3-phosphate + H2O <=> myo-Inositol + Orthophosphate (R01187, EC 3.1.3.25). Catalysed by myo-inositol-1(or 4)-monophosphatase: Drose_08850, Drose_14335, Drose_21750, Drose_23455.
- Starch <=> D-Glucose 1-phosphate. Starch + Orthophosphate <=> Amylose + D-Glucose 1-phosphate (R02111, EC 2.4.1.1). Catalysed by 4-alpha-glucanotransferase: malQ (Drose_17850).
- O-Succinyl-L-homoserine <=> Succinate + L-Cystathionine. O-Succinyl-L-homoserine + L-Cysteine <=> L-Cystathionine + Succinate (R03260, EC 2.5.1.48). Catalysed by cystathionine gamma-synthase: Drose_33360.
- Succinate <=> Succinyl-CoA. ATP + Succinate + CoA <=> ADP + Orthophosphate + Succinyl-CoA (R00405, EC 6.2.1.5). Catalysed by succinyl-CoA synthetase alpha subunit: Drose_25040, sucD (Drose_33705); succinyl-CoA synthetase beta subunit: sucC (Drose_33710).
- Succinate <=> Fumarate. Quinone + Succinate <=> Hydroquinone + Fumarate (R02164, EC 1.3.5.1). Catalysed by succinate dehydrogenase iron-sulfur subunit: Drose_11890.
- L-Threonine <=> 2-Oxobutanoate. L-Threonine <=> 2-Oxobutanoate + Ammonia (R00996, EC 4.3.1.19). Catalysed by threonine dehydratase: Drose_10415.
- AMP <=> ADP. ATP + AMP <=> 2 ADP (R00127, EC 2.7.4.3). Catalysed by adenylate kinase: Drose_19850.
- IMP <=> 1-(5'-Phosphoribosyl)-5-formamido-4-imidazolecarboxamide. IMP + H2O <=> 1-(5'-Phosphoribosyl)-5-formamido-4-imidazolecarboxamide (R01127, EC 3.5.4.10). Catalysed by phosphoribosylaminoimidazolecarboxamide formyltransferase / IMP cyclohydrolase: purH (Drose_33685).
- Xanthosine 5'-phosphate <=> Xanthine. Xanthosine 5'-phosphate + Diphosphate <=> Xanthine + 5-Phospho-alpha-D-ribose 1-diphosphate (R02142, EC 2.4.2.8). Catalysed by hypoxanthine phosphoribosyltransferase: hpt (Drose_02605).
- Xanthosine 5'-phosphate <=> Xanthosine. Xanthosine 5'-phosphate + H2O <=> Xanthosine + Orthophosphate (R02719, EC 3.1.3.5). Catalysed by 5'/3'-nucleotidase: Drose_08645, Drose_22925.
- Xanthosine <=> Xanthine. Xanthosine + Orthophosphate <=> Xanthine + alpha-D-Ribose 1-phosphate (R02297, EC 2.4.2.1). Catalysed by purine-nucleoside phosphorylase: deoD (Drose_35640).
- Sulfate <=> Adenylyl sulfate. ATP + Sulfate <=> Diphosphate + Adenylyl sulfate (R00529, EC 2.7.7.4). Catalysed by sulfate adenylyltransferase subunit 1: cysN (Drose_03855); sulfate adenylyltransferase subunit 2: cysD (Drose_03850).
- L-Asparagine <=> L-Aspartate. ATP + L-Aspartate + L-Glutamine + H2O <=> AMP + Diphosphate + L-Asparagine + L-Glutamate (R00578, EC 6.3.5.4). Catalysed by asparagine synthase (glutamine-hydrolysing): asnB (Drose_01955), asnB (Drose_09785), asnB (Drose_22045), asnB (Drose_22075), asnB (Drose_22490).
- Ethanol <=> Acetaldehyde. Ethanol + NAD+ <=> Acetaldehyde + NADH + H+ (R00754, EC 1.1.1.1). Catalysed by S-(hydroxymethyl)glutathione dehydrogenase / alcohol dehydrogenase: Drose_28270; alcohol dehydrogenase, propanol-preferring: Drose_21355, Drose_24965.
- L-Leucine <=> 4-Methyl-2-oxopentanoate. L-Leucine + 2-Oxoglutarate <=> 4-Methyl-2-oxopentanoate + L-Glutamate (R01090, EC 2.6.1.42). Catalysed by branched-chain amino acid aminotransferase: Drose_07695, Drose_35315.
- Butanoyl-CoA <=> Crotonoyl-CoA. Butanoyl-CoA + NAD+ <=> Crotonoyl-CoA + NADH + H+ (R01171, EC 1.3.1.44). Catalysed by enoyl-[acyl-carrier protein] reductase / trans-2-enoyl-CoA reductase (NAD+): fabV (Drose_19325).
- Butanoyl-CoA <=> Crotonoyl-CoA. Butanoyl-CoA + FAD <=> FADH2 + Crotonoyl-CoA (R01175, EC 1.3.8.7). Catalysed by acyl-CoA dehydrogenase: Drose_09155, Drose_13000, Drose_15925, Drose_25025.
- alpha-D-Glucose <=> beta-D-Glucose (R01602, EC 5.1.3.3). Catalysed by aldose 1-epimerase: Drose_35430.
- beta-D-Glucose <=> beta-D-Glucose 6-phosphate. ATP + beta-D-Glucose <=> ADP + beta-D-Glucose 6-phosphate (R01600, EC 2.7.1.2). Catalysed by glucokinase: Drose_02280, Drose_24175, Drose_29790.
- alpha-D-Glucose <=> alpha-D-Glucose 6-phosphate. ATP + alpha-D-Glucose <=> ADP + alpha-D-Glucose 6-phosphate (R01786, EC 2.7.1.2). Catalysed by glucokinase: Drose_02280, Drose_24175, Drose_29790.
- (S)-3-Hydroxybutanoyl-CoA <=> Acetoacetyl-CoA. (S)-3-Hydroxybutanoyl-CoA + NAD+ <=> Acetoacetyl-CoA + NADH + H+ (R01975, EC 1.1.1.35). Catalysed by 3-hydroxyacyl-CoA dehydrogenase / enoyl-CoA hydratase / 3-hydroxybutyryl-CoA epimerase: Drose_20095.
- Prunasin <=> Mandelonitrile. Prunasin + H2O <=> Mandelonitrile + D-Glucose (R02558, EC 3.2.1.21). Catalysed by beta-glucosidase: Drose_09135, Drose_10105, Drose_30325.
- Prunasin <=> Amygdalin. Prunasin + D-Glucose <=> Amygdalin + H2O (R02985, EC 3.2.1.21). Catalysed by beta-glucosidase: Drose_09135, Drose_10105, Drose_30325.
- (S)-3-Hydroxybutanoyl-CoA <=> Crotonoyl-CoA. (S)-3-Hydroxybutanoyl-CoA <=> Crotonoyl-CoA + H2O (R03026, EC 4.2.1.17). Catalysed by enoyl-CoA hydratase: Drose_07500; 3-hydroxyacyl-CoA dehydrogenase / enoyl-CoA hydratase / 3-hydroxybutyryl-CoA epimerase: Drose_20095.
- (S)-2-Methylbutanoyl-CoA <=> 2-Methylbut-2-enoyl-CoA. (S)-2-Methylbutanoyl-CoA + Acceptor <=> 2-Methylbut-2-enoyl-CoA + Reduced acceptor (R03172, EC 1.3.8.5, 1.3.8.7). Catalysed by acyl-CoA dehydrogenase: Drose_09155, Drose_13000, Drose_15925, Drose_25025; short-chain 2-methylacyl-CoA dehydrogenase: Drose_00175.
- Links (S)-2-Methylbutanoyl-CoA and CoA. (S)-2-Methylbutanoyl-CoA + Enzyme N6-(dihydrolipoyl)lysine <=> CoA + [Dihydrolipoyllysine-residue (2-methylpropanoyl)transferase] S-(2-methylbutanoyl)dihydrolipoyllysine (R03174, EC 2.3.1.168). Catalysed by 2-oxoisovalerate dehydrogenase E2 component (dihydrolipoyl transacylase): Drose_00465, Drose_13595.
- 5-Phosphoribosylamine <=> 5'-Phosphoribosylglycinamide. ATP + 5-Phosphoribosylamine + Glycine <=> ADP + Orthophosphate + 5'-Phosphoribosylglycinamide (R04144, EC 6.3.4.13). Catalysed by phosphoribosylamine---glycine ligase: purD (Drose_37910).
- 5'-Phosphoribosyl-N-formylglycinamide <=> 2-(Formamido)-N1-(5'-phosphoribosyl)acetamidine. ATP + 5'-Phosphoribosyl-N-formylglycinamide + L-Glutamine + H2O <=> ADP + Orthophosphate + 2-(Formamido)-N1-(5'-phosphoribosyl)acetamidine + L-Glutamate (R04463, EC 6.3.5.3). Catalysed by phosphoribosylformylglycinamidine synthase subunit PurS: purS (Drose_36830); phosphoribosylformylglycinamidine synthase subunit PurQ / glutaminase: purQ; phosphoribosylformylglycinamidine synthase subunit PurL: purL (Drose_36820).
- 5-Carboxyamino-1-(5-phospho-D-ribosyl)imidazole <=> 1-(5-Phospho-D-ribosyl)-5-amino-4-imidazolecarboxylate (R07405, EC 5.4.99.18). Catalysed by 5-(carboxyamino)imidazole ribonucleotide mutase: purE (Drose_33260).
- 1-(5'-Phosphoribosyl)-5-amino-4-(N-succinocarboxamide)-imidazole <=> 1-(5'-Phosphoribosyl)-5-amino-4-imidazolecarboxamide. 1-(5'-Phosphoribosyl)-5-amino-4-(N-succinocarboxamide)-imidazole <=> Fumarate + 1-(5'-Phosphoribosyl)-5-amino-4-imidazolecarboxamide (R04559, EC 4.3.2.2). Catalysed by adenylosuccinate lyase: Drose_36835.
- 1-(5'-Phosphoribosyl)-5-amino-4-imidazolecarboxamide <=> 1-(5'-Phosphoribosyl)-5-formamido-4-imidazolecarboxamide. 10-Formyltetrahydrofolate + 1-(5'-Phosphoribosyl)-5-amino-4-imidazolecarboxamide <=> Tetrahydrofolate + 1-(5'-Phosphoribosyl)-5-formamido-4-imidazolecarboxamide (R04560, EC 2.1.2.3). Catalysed by phosphoribosylaminoimidazolecarboxamide formyltransferase / IMP cyclohydrolase: purH.
- (2S,3S)-3-Hydroxy-2-methylbutanoyl-CoA <=> 2-Methylacetoacetyl-CoA. (2S,3S)-3-Hydroxy-2-methylbutanoyl-CoA + NAD+ <=> 2-Methylacetoacetyl-CoA + NADH + H+ (R04203, EC 1.1.1.35). Catalysed by 3-hydroxyacyl-CoA dehydrogenase / enoyl-CoA hydratase / 3-hydroxybutyryl-CoA epimerase: Drose_20095.
- (2S,3S)-3-Hydroxy-2-methylbutanoyl-CoA <=> 2-Methylbut-2-enoyl-CoA. (2S,3S)-3-Hydroxy-2-methylbutanoyl-CoA <=> 2-Methylbut-2-enoyl-CoA + H2O (R04204, EC 4.2.1.17). Catalysed by enoyl-CoA hydratase: Drose_07500; 3-hydroxyacyl-CoA dehydrogenase / enoyl-CoA hydratase / 3-hydroxybutyryl-CoA epimerase: Drose_20095.
- 2-Octaprenyl-6-methoxy-1,4-benzoquinone <=> 2-Octaprenyl-3-methyl-6-methoxy-1,4-benzoquinone. 2-Octaprenyl-6-methoxy-1,4-benzoquinone + S-Adenosyl-L-methionine <=> 2-Octaprenyl-3-methyl-6-methoxy-1,4-benzoquinone + S-Adenosyl-L-homocysteine (R04990). Catalysed by demethylmenaquinone methyltransferase / 2-methoxy-6-polyprenyl-1,4-benzoquinol methylase: Drose_00945.
- Diplopterol <=> Squalene. Squalene + H2O <=> Diplopterol (R07323, EC 4.2.1.129). Catalysed by squalene-hopene/tetraprenyl-beta-curcumene cyclase: shc (Drose_12545).
- Butanoyl-CoA <=> Crotonoyl-CoA. Butanoyl-CoA + NADP+ <=> Crotonoyl-CoA + NADPH + H+ (R09738, EC 1.3.1.86). Catalysed by crotonyl-CoA reductase: ccrA (Drose_07385).
- dTDP-6-deoxy-beta-L-talose <=> dTDP-L-rhamnose (R10279, EC 5.1.3.25). Catalysed by dTDP-L-rhamnose 4-epimerase: Drose_10075.
- Very-long-chain acyl-CoA <=> Very-long-chain alpha-carboxyacyl-CoA. ATP + Very-long-chain acyl-CoA + HCO3- <=> ADP + Orthophosphate + Very-long-chain alpha-carboxyacyl-CoA (R13256, EC 6.4.1.-). Catalysed by acetyl-CoA/propionyl-CoA/long-chain acyl-CoA carboxylase, biotin carboxylase, biotin carboxyl carrier protein: Drose_04675, Drose_24375; propionyl-CoA/long-chain acyl-CoA carboxylase carboxyl transferase subunit: Drose_04725.
- Links Very-long-chain acyl-[acyl-carrier protein] and Very-long-chain trans-2-enoyl-[acyl-carrier protein]. Very-long-chain acyl-[acyl-carrier protein] + NAD+ <=> Very-long-chain trans-2-enoyl-[acyl-carrier protein] + NADH + H+ (R13265, EC 1.3.1.118). Catalysed by meromycolic acid enoyl-[acyl-carrier protein] reductase: fabI.
- UDP-glucose <=> D-Glucose 1-phosphate. UTP + D-Glucose 1-phosphate <=> Diphosphate + UDP-glucose (R00289, EC 2.7.7.9). Catalysed by UTP--glucose-1-phosphate uridylyltransferase: Drose_03630.
- (S)-3-Methyl-2-oxopentanoic acid + Enzyme N6-(lipoyl)lysine <=> [Dihydrolipoyllysine-residue (2-methylpropanoyl)transferase] S-(2-methylbutanoyl)dihydrolipoyllysine + CO2 (R04225, EC 1.2.4.4). Catalysed by 2-oxoisovalerate dehydrogenase E1 component subunit alpha: pdhA (Drose_00475), pdhA (Drose_13605); 2-oxoisovalerate dehydrogenase E1 component subunit beta: Drose_00470, Drose_13600.
- Enzyme N6-(dihydrolipoyl)lysine + NAD+ <=> Enzyme N6-(lipoyl)lysine + NADH + H+ (R07618, EC 1.8.1.4). Catalysed by dihydrolipoyl dehydrogenase: lpdA.
- Long-chain acyl-[acyl-carrier protein] + NAD+ <=> Long-chain trans-2-enoyl-[acyl-carrier protein] + NADH + H+ (R13261, EC 1.3.1.118). Catalysed by meromycolic acid enoyl-[acyl-carrier protein] reductase: fabI.

## Other genes on the map
- ppdK (Drose_23300): pyruvate, phosphate dikinase [K01006; EC 2.7.9.1]
- ppdK (Drose_31055): pyruvate, phosphate dikinase [K01006; EC 2.7.9.1]

## Modules complete in this genome
- Valine/isoleucine biosynthesis, pyruvate => valine / 2-oxobutanoate => isoleucine (M00019)
- Tryptophan biosynthesis, chorismate => tryptophan (M00023)
- C10-C20 isoprenoid biosynthesis, bacteria (M00364)
- C10-C20 isoprenoid biosynthesis, archaea (M00365)
- Histidine biosynthesis, PRPP => histidine (M00026)
- Glyoxylate cycle (M00012)
- Heme biosynthesis, plants and bacteria, glutamate => heme (M00121)
- C5 isoprenoid biosynthesis, non-mevalonate pathway (M00096)
- Leucine biosynthesis, 2-oxoisovalerate => 2-oxoisocaproate (M00432)
- dTDP-L-Rha biosynthesis, Glc-1P => dTDP-L-Rha (M00793)
- Ornithine-ammonia cycle (M00978)

## Related pathways
- Glycolysis / Gluconeogenesis; Citrate cycle (TCA cycle); Pentose phosphate pathway; Ascorbate and aldarate metabolism; Mycolic acid biosynthesis; Ubiquinone and other terpenoid-quinone biosynthesis; Arginine biosynthesis; Purine metabolism; Alanine, aspartate and glutamate metabolism; Tetracycline biosynthesis; Glycine, serine and threonine metabolism; Monobactam biosynthesis; Cysteine and methionine metabolism; Valine, leucine and isoleucine degradation; Valine, leucine and isoleucine biosynthesis; Lysine biosynthesis; Penicillin and cephalosporin biosynthesis; Carbapenem biosynthesis; Prodigiosin biosynthesis; Histidine metabolism; Tryptophan metabolism; Phenylalanine, tyrosine and tryptophan biosynthesis; Novobiocin biosynthesis; Phenazine biosynthesis; Cyanoamino acid metabolism; Starch and sucrose metabolism; Streptomycin biosynthesis; Polyketide sugar unit biosynthesis; Acarbose and validamycin biosynthesis; Glycerolipid metabolism; Glycerophospholipid metabolism; alpha-Linolenic acid metabolism; Glyoxylate and dicarboxylate metabolism; Butanoate metabolism; Riboflavin metabolism; Pantothenate and CoA biosynthesis; Porphyrin metabolism; Terpenoid backbone biosynthesis; Carotenoid biosynthesis; Sesquiterpenoid and triterpenoid biosynthesis; Biosynthesis of various siderophores; Biosynthesis of various alkaloids; Biosynthesis of various other secondary metabolites; Biosynthesis of various plant secondary metabolites; Biosynthesis of vancomycin group antibiotics; Biosynthesis of type II polyketide backbone; Biosynthesis of type II polyketide products; Biosynthesis of enediyne antibiotics
